One subsystem of SRR9221904.asm1 (Gibbons-Lab/2021_microbiome_course_data), a genome-scale metabolic model of an organism or community that the file does not name: 4 reactions and 5 genes.
The model file names no subsystems; reactions are grouped by the subsystem or pathway that their identifiers have in BiGG, VMH, KEGG or MetaCyc, so a group may be only a fragment of its pathway.

reaction | equation | compartment | EC | gene rule | PMID
Dihydrodipicolinate reductase (NADH) reversible | 2,3-Dihydrodipicolinate + H+ + NADH → NAD+ + 2,3,4,5-Tetrahydrodipicolinate | cytosol | 1.3.1.26 | k79_37_99 | -
L-2,3,4,5-tetrahydrodipicolinate N2-acetyltransferase | Acetyl-CoA + H2O + 2,3,4,5-Tetrahydrodipicolinate ⇌ CoA + N-Acetyl-L-2-amino-6-oxopimelate | cytosol | 2.3.1.-, 2.3.1.89 | k79_37_100 | -
E N-acetyl-L,L-diaminopimelate aminotransferase | L-Glutamate + N-Acetyl-L-2-amino-6-oxopimelate ⇌ 2-Oxoglutarate + N6-Acetyl-LL-2,6-diaminoheptanedioate | cytosol | 2.6.1.- | k79_54_110 | -
N-acetyl-L,L-diaminopimelate deacetylase | H2O + N6-Acetyl-LL-2,6-diaminoheptanedioate ⇌ LL-2,6-Diaminoheptanedioate + Acetate | cytosol | 3.5.1.47 | k79_21_3 or k79_42_62 | -

Subsystem: Lysine biosynthesis